One subsystem of 382_genome (pavan-kumar-s/community_modelling), a genome-scale metabolic model of an organism or community that the file does not name: 51 reactions and 5 genes.

- H+ + NADH + Glycerone-phosphate => NAD + Glycerol-3-phosphate in the cytosol. sn-Glycerol-3-phosphate:NAD+ 2-oxidoreductase (EC 1.1.1.8), encoded by NODE_1_2331233_2330223.
- Glycerol-3-phosphate + Acyl-CoA => CoA + 2-Acyl-sn-glycerol 3-phosphate in the cytosol. Acyl-CoA:sn-glycerol-3-phosphate 2-O-acyltransferase (EC 2.3.1.15), encoded by NODE_1_2846826_2844418 or NODE_1_1756723_1757337.
- Acyl-CoA + 2-Acyl-sn-glycerol 3-phosphate => H+ + CoA + 1,2-diacyl-sn-glycerol 3-phosphate in the cytosol. Acyl-CoA:2-acyl-sn-glycerol-3-phosphate O-acyltransferase (EC 2.3.1.51), encoded by NODE_1_1705966_1705232.
- CTP + 1,2-diacyl-sn-glycerol 3-phosphate <=> PPi + H+ + CDP-diacylglycerol in the cytosol. CTP:phosphatidate cytidyltransferase (EC 2.7.7.41), encoded by NODE_1_3485107_3485961.
- Glycerol-3-phosphate + Dodecanoyl-ACP => ACP + 1-dodecanoyl-sn-glycerol 3-phosphate in the cytosol. glycerol-3-phosphate acyltransferase (C12:0) (EC 2.3.1.15), encoded by NODE_1_2846826_2844418 or NODE_1_1756723_1757337.
- H+ + Myristoyl-ACP + 1-tetradecanoyl-sn-glycerol 3-phosphate <=> ACP + 1,2-ditetradecanoyl-sn-glycerol 3-phosphate in the cytosol. 1-tetradecanoyl-sn-glycerol 3-phosphate O-acyltransferase (n-C14:0) (EC 2.3.1.51), encoded by NODE_1_1705966_1705232.
- Glycerol-3-phosphate + Myristoyl-ACP <=> ACP + 1-tetradecanoyl-sn-glycerol 3-phosphate in the cytosol. glycerol-3-phosphate acyltransferase (C14:0) (EC 2.3.1.15), encoded by NODE_1_2846826_2844418 or NODE_1_1756723_1757337.
- H+ + Myristoyl-CoA + 1-tetradecanoyl-sn-glycerol 3-phosphate => CoA + 1,2-ditetradecanoyl-sn-glycerol 3-phosphate in the cytosol. myristoyl-1-acylglycerol-3-phosphate O-acyltransferase (EC 2.3.1.51), encoded by NODE_1_1705966_1705232.
- CTP + 1,2-ditetradecanoyl-sn-glycerol 3-phosphate => PPi + H+ + CDP-1,2-ditetradecanoylglycerol in the cytosol. CDP-diacylglycerol synthetase (n-C14:0) (EC 2.7.7.41), encoded by NODE_1_3485107_3485961.
- H+ + Dodecanoyl-ACP + 1-dodecanoyl-sn-glycerol 3-phosphate => ACP + 1,2-didodecanoyl-sn-glycerol 3-phosphate in the cytosol. 1-tetradecanoyl-sn-glycerol 3-phosphate O-acyltransferase (n-C12:0) (EC 2.3.1.51), encoded by NODE_1_1705966_1705232.
- CTP + 1,2-didodecanoyl-sn-glycerol 3-phosphate => PPi + H+ + CDP-1,2-didodecanoylglycerol in the cytosol. CDP-diacylglycerol synthetase (n-C12:0) (EC 2.7.7.41), encoded by NODE_1_3485107_3485961.
- H+ + Glycerol-3-phosphate + Tetradecenoyl-ACP => ACP + 1-tetradec-7-enoyl-sn-glycerol 3-phosphate in the cytosol. glycerol-3-phosphate acyltransferase (C14:1) (EC 2.3.1.15), encoded by NODE_1_2846826_2844418 or NODE_1_1756723_1757337.
- Tetradecenoyl-ACP + 1-tetradec-7-enoyl-sn-glycerol 3-phosphate => ACP + 1,2-ditetradec-7-enoyl-sn-glycerol 3-phosphate in the cytosol. 1-tetradec-7-enoyl-sn-glycerol 3-phosphate O-acyltransferase (n-C14:1) (EC 2.3.1.51), encoded by NODE_1_1705966_1705232.
- CTP + 1,2-ditetradec-7-enoyl-sn-glycerol 3-phosphate => PPi + H+ + CDP-1,2-ditetradec-7-enoylglycerol in the cytosol. CDP-diacylglycerol synthetase (n-C14:1) (EC 2.7.7.41), encoded by NODE_1_3485107_3485961.
- H+ + Glycerol-3-phosphate + Palmitoyl-ACP => ACP + 1-hexadecanoyl-sn-glycerol 3-phosphate in the cytosol. glycerol-3-phosphate acyltransferase (C16:0) (EC 2.3.1.15), encoded by NODE_1_2846826_2844418 or NODE_1_1756723_1757337.
- Palmitoyl-ACP + 1-hexadecanoyl-sn-glycerol 3-phosphate => ACP + 1,2-dihexadecanoyl-sn-glycerol 3-phosphate in the cytosol. 1-hexadecanoyl-sn-glycerol 3-phosphate O-acyltransferase (n-C16:0) (EC 2.3.1.51), encoded by NODE_1_1705966_1705232.
- CTP + 1,2-dihexadecanoyl-sn-glycerol 3-phosphate => PPi + H+ + CDP-1,2-dihexadecanoylglycerol in the cytosol. CDP-diacylglycerol synthetase (n-C16:0) (EC 2.7.7.41), encoded by NODE_1_3485107_3485961.
- CoA + 1-hexadecanoyl-sn-glycerol 3-phosphate => H+ + Glycerol-3-phosphate + Palmitoyl-CoA in the cytosol. glycerol-3-phosphate: acyl-coa acyltransferase (16:0) (EC 2.3.1.15), encoded by NODE_1_2846826_2844418 or NODE_1_1756723_1757337.
- H+ + Glycerol-3-phosphate + Hexadecenoyl-ACP => ACP + 1-hexadec-9-enoyl-sn-glycerol 3-phosphate in the cytosol. glycerol-3-phosphate acyltransferase (C16:1) (EC 2.3.1.15), encoded by NODE_1_2846826_2844418 or NODE_1_1756723_1757337.
- Hexadecenoyl-ACP + 1-hexadec-9-enoyl-sn-glycerol 3-phosphate => ACP + 1,2-dihexadec-9-enoyl-sn-glycerol 3-phosphate in the cytosol. 1-hexadec-7-enoyl-sn-glycerol 3-phosphate O-acyltransferase (n-C16:1) (EC 2.3.1.51), encoded by NODE_1_1705966_1705232.
- CTP + 1,2-dihexadec-9-enoyl-sn-glycerol 3-phosphate => PPi + H+ + CDP-1,2-dihexadec-9-enoylglycerol in the cytosol. CDP-diacylglycerol synthetase (n-C16:1) (EC 2.7.7.41), encoded by NODE_1_3485107_3485961.
- Glycerol-3-phosphate + Octadecanoyl-ACP => ACP + 1-octadecanoyl-sn-glycerol 3-phosphate in the cytosol. glycerol-3-phosphate acyltransferase (C18:0) (EC 2.3.1.15), encoded by NODE_1_2846826_2844418 or NODE_1_1756723_1757337.
- H+ + Octadecanoyl-ACP + 1-octadecanoyl-sn-glycerol 3-phosphate => ACP + 1,2-dioctadecanoyl-sn-glycerol 3-phosphate in the cytosol. 1-octadecanoyl-sn-glycerol 3-phosphate O-acyltransferase (n-C18:0) (EC 2.3.1.51), encoded by NODE_1_1705966_1705232.
- CTP + 1,2-dioctadecanoyl-sn-glycerol 3-phosphate => PPi + H+ + CDP-1,2-dioctadecanoylglycerol in the cytosol. CDP-diacylglycerol synthetase (n-C18:0) (EC 2.7.7.41), encoded by NODE_1_3485107_3485961.
- H+ + strcoa + 1-octadecanoyl-sn-glycerol 3-phosphate => CoA + 1,2-dioctadecanoyl-sn-glycerol 3-phosphate in the cytosol. stearoyl-1-acylglycerol-3-phosphate O-acyltransferase (EC 2.3.1.51), encoded by NODE_1_1705966_1705232.
- H+ + Glycerol-3-phosphate + Octadecenoyl-ACP => ACP + 1-octadec-11-enoyl-sn-glycerol 3-phosphate in the cytosol. glycerol-3-phosphate acyltransferase (C18:1) (EC 2.3.1.15), encoded by NODE_1_2846826_2844418 or NODE_1_1756723_1757337.
- Octadecenoyl-ACP + 1-octadec-11-enoyl-sn-glycerol 3-phosphate => ACP + 1,2-dioctadec-11-enoyl-sn-glycerol 3-phosphate in the cytosol. 1-octadec-7-enoyl-sn-glycerol 3-phosphate O-acyltransferase (n-C18:1) (EC 2.3.1.51), encoded by NODE_1_1705966_1705232.
- CTP + 1,2-dioctadec-11-enoyl-sn-glycerol 3-phosphate => PPi + H+ + CDP-1,2-dioctadec-11-enoylglycerol in the cytosol. CDP-diacylglycerol synthetase (n-C18:1) (EC 2.7.7.41), encoded by NODE_1_3485107_3485961.
- Glycerol-3-phosphate + Myristoyl-CoA => CoA + 1-tetradecanoyl-sn-glycerol 3-phosphate in the cytosol. myristoyl-glycerol-3-phosphate O-acyltransferase (EC 2.3.1.15), encoded by NODE_1_2846826_2844418 or NODE_1_1756723_1757337.
- Glycerol-3-phosphate + strcoa => CoA + 1-octadecanoyl-sn-glycerol 3-phosphate in the cytosol. acyl-CoA:sn-glycerol-3-phosphate 1-O-acyltransferase (EC 2.3.1.15), encoded by NODE_1_2846826_2844418 or NODE_1_1756723_1757337.
- Glycerol-3-phosphate + fa11coa => CoA + 1-isoheptadecanoyl-sn-glycerol 3-phosphate in the cytosol. isoheptadecanoyl-glycerol-3-phosphate O-acyltransferase (EC 2.3.1.15), encoded by NODE_1_2846826_2844418 or NODE_1_1756723_1757337.
- fa11coa + 1-isoheptadecanoyl-sn-glycerol 3-phosphate => H+ + CoA + 1,2-diisoheptadecanoyl-sn-glycerol 3-phosphate in the cytosol. isoheptadecanoyl-1-acylglycerol-3-phosphate O-acyltransferase (EC 2.3.1.51), encoded by NODE_1_1705966_1705232.
- CTP + 1,2-diisoheptadecanoyl-sn-glycerol 3-phosphate <=> PPi + H+ + CDP-1,2-diisoheptadecanoylglycerol in the cytosol. isoheptadecanoyl-phosphatidate cytidylyltransferase (EC 2.7.7.41), encoded by NODE_1_3485107_3485961.
- Glycerol-3-phosphate + fa12coa => CoA + 1-anteisoheptadecanoyl-sn-glycerol 3-phosphate in the cytosol. anteisoheptadecanoyl-glycerol-3-phosphate O-acyltransferase (EC 2.3.1.15), encoded by NODE_1_2846826_2844418 or NODE_1_1756723_1757337.
- fa12coa + 1-anteisoheptadecanoyl-sn-glycerol 3-phosphate => H+ + CoA + 1,2-dianteisoheptadecanoyl-sn-glycerol 3-phosphate in the cytosol. anteisoheptadecanoyl-1-acylglycerol-3-phosphate O-acyltransferase (EC 2.3.1.51), encoded by NODE_1_1705966_1705232.
- CTP + 1,2-dianteisoheptadecanoyl-sn-glycerol 3-phosphate <=> PPi + H+ + CDP-1,2-dianteisoheptadecanoylglycerol in the cytosol. anteisoheptadecanoyl-phosphatidate cytidylyltransferase (EC 2.7.7.41), encoded by NODE_1_3485107_3485961.
- Glycerol-3-phosphate + fa1coa => CoA + 1-isotetradecanoyl-sn-glycerol 3-phosphate in the cytosol. isotetradecanoyl-glycerol-3-phosphate O-acyltransferase (EC 2.3.1.15), encoded by NODE_1_2846826_2844418 or NODE_1_1756723_1757337.
- fa1coa + 1-isotetradecanoyl-sn-glycerol 3-phosphate => H+ + CoA + 1,2-diisotetradecanoyl-sn-glycerol 3-phosphate in the cytosol. isotetradecanoyl-1-acylglycerol-3-phosphate O-acyltransferase (EC 2.3.1.51), encoded by NODE_1_1705966_1705232.
- CTP + 1,2-diisotetradecanoyl-sn-glycerol 3-phosphate <=> PPi + H+ + CDP-1,2-diisotetradecanoylglycerol in the cytosol. isotetradecanoyl-phosphatidate cytidylyltransferase (EC 2.7.7.41), encoded by NODE_1_3485107_3485961.
- Glycerol-3-phosphate + fa3coa => CoA + 1-isopentadecanoyl-sn-glycerol 3-phosphate in the cytosol. isopentadecanoyl-glycerol-3-phosphate O-acyltransferase (EC 2.3.1.15), encoded by NODE_1_2846826_2844418 or NODE_1_1756723_1757337.
- fa3coa + 1-isopentadecanoyl-sn-glycerol 3-phosphate => H+ + CoA + 1,2-diisopentadecanoyl-sn-glycerol 3-phosphate in the cytosol. isopentadecanoyl-1-acylglycerol-3-phosphate O-acyltransferase (EC 2.3.1.51), encoded by NODE_1_1705966_1705232.
- CTP + 1,2-diisopentadecanoyl-sn-glycerol 3-phosphate <=> PPi + H+ + CDP-1,2-diisopentadecanoylglycerol in the cytosol. isopentadecanoyl-phosphatidate cytidylyltransferase (EC 2.7.7.41), encoded by NODE_1_3485107_3485961.
- Glycerol-3-phosphate + fa4coa => CoA + 1-anteisopentadecanoyl-sn-glycerol 3-phosphate in the cytosol. anteisopentadecanoyl-glycerol-3-phosphate O-acyltransferase (EC 2.3.1.15), encoded by NODE_1_2846826_2844418 or NODE_1_1756723_1757337.
- fa4coa + 1-anteisopentadecanoyl-sn-glycerol 3-phosphate => H+ + CoA + 1,2-dianteisopentadecanoyl-sn-glycerol 3-phosphate in the cytosol. anteisopentadecanoyl-1-acylglycerol-3-phosphate O-acyltransferase (EC 2.3.1.51), encoded by NODE_1_1705966_1705232.
- CTP + 1,2-dianteisopentadecanoyl-sn-glycerol 3-phosphate <=> PPi + H+ + CDP-1,2-dianteisopentadecanoylglycerol in the cytosol. anteisopentadecanoyl-phosphatidate cytidylyltransferase (EC 2.7.7.41), encoded by NODE_1_3485107_3485961.
- Glycerol-3-phosphate + fa6coa => CoA + 1-isohexadecanoyl-sn-glycerol 3-phosphate in the cytosol. isohexadecanoyl-glycerol-3-phosphate O-acyltransferase (EC 2.3.1.15), encoded by NODE_1_2846826_2844418 or NODE_1_1756723_1757337.
- fa6coa + 1-isohexadecanoyl-sn-glycerol 3-phosphate => H+ + CoA + 1,2-diisohexadecanoyl-sn-glycerol 3-phosphate in the cytosol. isohexadecanoyl-1-acylglycerol-3-phosphate O-acyltransferase (EC 2.3.1.51), encoded by NODE_1_1705966_1705232.
- CTP + 1,2-diisohexadecanoyl-sn-glycerol 3-phosphate <=> PPi + H+ + CDP-1,2-diisohexadecanoylglycerol in the cytosol. isohexadecanoyl-phosphatidate cytidylyltransferase (EC 2.7.7.41), encoded by NODE_1_3485107_3485961.
- Palmitoyl-CoA + 1-hexadecanoyl-sn-glycerol 3-phosphate => CoA + 1,2-dihexadecanoyl-sn-glycerol 3-phosphate in the cytosol. palmitoyl-1-acylglycerol-3-phosphate O-acyltransferase (EC 2.3.1.51), encoded by NODE_1_1705966_1705232.
- H+ + NADPH + Glycerone-phosphate => NADP + Glycerol-3-phosphate in the cytosol. sn-Glycerol-3-phosphate:NADP+ 2-oxidoreductase (EC 1.1.1.94), encoded by NODE_1_2331233_2330223.
- CTP + 2-O-(3’-hydroxy)geranyl-3-O-geranyl-sn-glycerol => PPi + CDP-2-O-(3’-hydroxy)geranyl-3-O-geranyl-sn-glycerol in the cytosol. CDP-2-O-(3'-hydroxy)geranyl-3-O-geranyl-sn-glycerol synthase (EC 2.7.7.41), encoded by NODE_1_3485107_3485961.

Genes: NODE_1_2331233_2330223, NODE_1_3485107_3485961, NODE_1_1705966_1705232, NODE_1_2846826_2844418, NODE_1_1756723_1757337

Subsystem: CDP-diacylglycerol biosynthesis I